One subsystem of GCA_001729785.1 (dienerlab/2026_strain_course), a genome-scale metabolic model of an organism or community that the file does not name: 23 reactions and 12 genes.

reaction | equation | compartment | EC | gene rule | PMID
2,5-dioxopentanoate:NADP+ 5-oxidoreductase | H2O + NADP + 2,5-Dioxopentanoate <=> 2 H+ + NADPH + 2-Oxoglutarate | cytosol | 1.2.1.3 | CP017183_1_1105 or CP017183_1_2023 or CP017183_1_2067 or CP017183_1_2127 or CP017183_1_2278 or CP017183_1_2424 or CP017183_1_3573 or CP017183_1_3857 or CP017183_1_4143 or CP017183_1_558 or CP017183_1_567 or CP017183_1_582 | -
Acetaldehyde:NAD+ oxidoreductase | H2O + NAD + Acetaldehyde => 2 H+ + NADH + Acetate | cytosol | 1.2.1.3 | CP017183_1_1105 or CP017183_1_2023 or CP017183_1_2067 or CP017183_1_2127 or CP017183_1_2278 or CP017183_1_2424 or CP017183_1_3573 or CP017183_1_3857 or CP017183_1_4143 or CP017183_1_558 or CP017183_1_567 or CP017183_1_582 | -
3-aminopropanal:NAD+ oxidoreductase | 2 H+ + NADH + beta-Alanine <=> H2O + NAD + 3-Aminopropanal | cytosol | 1.2.1.3 | CP017183_1_1105 or CP017183_1_2023 or CP017183_1_2067 or CP017183_1_2127 or CP017183_1_2278 or CP017183_1_2424 or CP017183_1_3573 or CP017183_1_3857 or CP017183_1_4143 or CP017183_1_558 or CP017183_1_567 or CP017183_1_582 | -
D-Glyceraldehyde:NAD+ oxidoreductase | H2O + NAD + D-Glyceraldehyde => 2 H+ + NADH + Glycerate | cytosol | 1.2.1.3 | CP017183_1_1105 or CP017183_1_2023 or CP017183_1_2067 or CP017183_1_2127 or CP017183_1_2278 or CP017183_1_2424 or CP017183_1_3573 or CP017183_1_3857 or CP017183_1_4143 or CP017183_1_558 or CP017183_1_567 or CP017183_1_582 | -
4-Aminobutyraldehyde:NAD+ oxidoreductase | H2O + NADP + 4-Aminobutanal => 2 H+ + NADPH + GABA | cytosol | 1.2.1.3 | CP017183_1_1105 or CP017183_1_2023 or CP017183_1_2067 or CP017183_1_2127 or CP017183_1_2278 or CP017183_1_2424 or CP017183_1_3573 or CP017183_1_3857 or CP017183_1_4143 or CP017183_1_558 or CP017183_1_567 or CP017183_1_582 | -
4-aminobutanal:NAD+ 1-oxidoreductase | H2O + NAD + 4-Aminobutanal => 2 H+ + NADH + GABA | cytosol | 1.2.1.3 | CP017183_1_1105 or CP017183_1_2023 or CP017183_1_2067 or CP017183_1_2127 or CP017183_1_2278 or CP017183_1_2424 or CP017183_1_3573 or CP017183_1_3857 or CP017183_1_4143 or CP017183_1_558 or CP017183_1_567 or CP017183_1_582 | -
Indole-3-acetaldehyde:NAD+ oxidoreductase | H2O + NAD + Indoleacetaldehyde <=> 2 H+ + NADH + Indoleacetate | cytosol | 1.2.1.3 | CP017183_1_1105 or CP017183_1_2023 or CP017183_1_2067 or CP017183_1_2127 or CP017183_1_2278 or CP017183_1_2424 or CP017183_1_3573 or CP017183_1_3857 or CP017183_1_4143 or CP017183_1_558 or CP017183_1_567 or CP017183_1_582 | -
2-Propyn-1-al:NAD+ oxidoreductase | H2O + NAD + 2-Propyn-1-al <=> 2 H+ + NADH + Propynoate | cytosol | 1.2.1.3 | CP017183_1_1105 or CP017183_1_2023 or CP017183_1_2067 or CP017183_1_2127 or CP017183_1_2278 or CP017183_1_2424 or CP017183_1_3573 or CP017183_1_3857 or CP017183_1_4143 or CP017183_1_558 or CP017183_1_567 or CP017183_1_582 | -
D-Glucuronolactone:NAD+ oxidoreductase | 2 H2O + NAD + Glucurone => 3 H+ + NADH + D-Glucarate | cytosol | 1.2.1.3 | CP017183_1_1105 or CP017183_1_2023 or CP017183_1_2067 or CP017183_1_2127 or CP017183_1_2278 or CP017183_1_2424 or CP017183_1_3573 or CP017183_1_3857 or CP017183_1_4143 or CP017183_1_558 or CP017183_1_567 or CP017183_1_582 | -
4-Trimethylammoniobutanal:NAD+ 1-oxidoreductase | H2O + NAD + 4-Trimethylammoniobutanal <=> 2 H+ + NADH + gamma-butyrobetaine | cytosol | 1.2.1.3 | CP017183_1_1105 or CP017183_1_2023 or CP017183_1_2067 or CP017183_1_2127 or CP017183_1_2278 or CP017183_1_2424 or CP017183_1_3573 or CP017183_1_3857 or CP017183_1_4143 or CP017183_1_558 or CP017183_1_567 or CP017183_1_582 | -
3,4-Dihydroxyphenylacetaldehyde:NAD+ oxidoreductase | H2O + NAD + Protocatechuatealdehyde <=> 2 H+ + NADH + Homoprotocatechuate | cytosol | 1.2.1.3 | CP017183_1_1105 or CP017183_1_2023 or CP017183_1_2067 or CP017183_1_2127 or CP017183_1_2278 or CP017183_1_2424 or CP017183_1_3573 or CP017183_1_3857 or CP017183_1_4143 or CP017183_1_558 or CP017183_1_567 or CP017183_1_582 | -
(S)-Methylmalonate semialdehyde:NAD+ oxidoreductase | H2O + NAD + 3-Oxo-2-methylpropanoate <=> 2 H+ + NADH + Methylmalonate | cytosol | 1.2.1.3 | CP017183_1_1105 or CP017183_1_2023 or CP017183_1_2067 or CP017183_1_2127 or CP017183_1_2278 or CP017183_1_2424 or CP017183_1_3573 or CP017183_1_3857 or CP017183_1_4143 or CP017183_1_558 or CP017183_1_567 or CP017183_1_582 | -
Imidazole acetaldehyde:NAD+ oxidoreductase | H2O + NAD + Imidazole acetaldehyde <=> 2 H+ + NADH + 4-Imidazoleacetate | cytosol | 1.2.1.3 | CP017183_1_1105 or CP017183_1_2023 or CP017183_1_2067 or CP017183_1_2127 or CP017183_1_2278 or CP017183_1_2424 or CP017183_1_3573 or CP017183_1_3857 or CP017183_1_4143 or CP017183_1_558 or CP017183_1_567 or CP017183_1_582 | -
3alpha,7alpha-Dihydroxy-5beta-cholestan-26-al:NAD+ oxidoreductase | H2O + NAD + 3alpha,7alpha-Dihydroxy-5beta-cholestan-26-al <=> 2 H+ + NADH + 3alpha,7alpha-Dihydroxy-5beta-cholestanate | cytosol | 1.2.1.3 | CP017183_1_1105 or CP017183_1_2023 or CP017183_1_2067 or CP017183_1_2127 or CP017183_1_2278 or CP017183_1_2424 or CP017183_1_3573 or CP017183_1_3857 or CP017183_1_4143 or CP017183_1_558 or CP017183_1_567 or CP017183_1_582 | -
3,4-Dihydroxymandelaldehyde:NAD+ oxidoreductase | H2O + NAD + 3,4-Dihydroxymandelaldehyde <=> 2 H+ + NADH + Dihydroxymandelic acid | cytosol | 1.2.1.3 | CP017183_1_1105 or CP017183_1_2023 or CP017183_1_2067 or CP017183_1_2127 or CP017183_1_2278 or CP017183_1_2424 or CP017183_1_3573 or CP017183_1_3857 or CP017183_1_4143 or CP017183_1_558 or CP017183_1_567 or CP017183_1_582 | -
3-Methoxy-4-hydroxyphenylglycolaldehyde:NAD+ oxidoreductase | H2O + NAD + 3-Methoxy-4-hydroxyphenylglycolaldehyde <=> 2 H+ + NADH + Vanillylmandelic acid | cytosol | 1.2.1.3 | CP017183_1_1105 or CP017183_1_2023 or CP017183_1_2067 or CP017183_1_2127 or CP017183_1_2278 or CP017183_1_2424 or CP017183_1_3573 or CP017183_1_3857 or CP017183_1_4143 or CP017183_1_558 or CP017183_1_567 or CP017183_1_582 | -
5-Hydroxyindoleacetaldehyde:NAD+ oxidoreductase | H2O + NAD + 5-Hydroxyindoleacetaldehyde <=> 2 H+ + NADH + 5-Hydroxyindoleacetate | cytosol | 1.2.1.3 | CP017183_1_1105 or CP017183_1_2023 or CP017183_1_2067 or CP017183_1_2127 or CP017183_1_2278 or CP017183_1_2424 or CP017183_1_3573 or CP017183_1_3857 or CP017183_1_4143 or CP017183_1_558 or CP017183_1_567 or CP017183_1_582 | -
N4-Acetylaminobutanal:NAD+ oxidoreductase | H2O + NAD + N4-Acetylaminobutanal <=> 2 H+ + NADH + 4-Acetamidobutanoate | cytosol | 1.2.1.3 | CP017183_1_1105 or CP017183_1_2023 or CP017183_1_2067 or CP017183_1_2127 or CP017183_1_2278 or CP017183_1_2424 or CP017183_1_3573 or CP017183_1_3857 or CP017183_1_4143 or CP017183_1_558 or CP017183_1_567 or CP017183_1_582 | -
Chloroacetaldehyde:NAD+ oxidoreductase | H2O + NAD + 2-Chloroethanal <=> 2 H+ + NADH + Chloroacetic acid | cytosol | 1.2.1.4 | CP017183_1_1105 or CP017183_1_2023 or CP017183_1_2067 or CP017183_1_2127 or CP017183_1_2278 or CP017183_1_2424 or CP017183_1_3573 or CP017183_1_3857 or CP017183_1_4143 or CP017183_1_558 or CP017183_1_567 or CP017183_1_582 | -
Aldehyde:NAD+ oxidoreductase | H2O + NAD + Perillaldehyde <=> 2 H+ + NADH + Perillic acid | cytosol | 1.2.1.3 | CP017183_1_1105 or CP017183_1_2023 or CP017183_1_2067 or CP017183_1_2127 or CP017183_1_2278 or CP017183_1_2424 or CP017183_1_3573 or CP017183_1_3857 or CP017183_1_4143 or CP017183_1_558 or CP017183_1_567 or CP017183_1_582 | -
1-octanal dehydrogenase (NAD+) | H2O + NAD + octanal <=> 2 H+ + NADH + octanoate | cytosol | 1.2.1.3 | CP017183_1_1105 or CP017183_1_2023 or CP017183_1_2067 or CP017183_1_2127 or CP017183_1_2278 or CP017183_1_2424 or CP017183_1_3573 or CP017183_1_3857 or CP017183_1_4143 or CP017183_1_558 or CP017183_1_567 or CP017183_1_582 | -
fatty aldehyde dehydrogenase | H2O + NAD + 1-Octanal <=> 2 H+ + NADH + octanoate | cytosol | 1.2.1.3 | CP017183_1_1105 or CP017183_1_2023 or CP017183_1_2067 or CP017183_1_2127 or CP017183_1_2278 or CP017183_1_2424 or CP017183_1_3573 or CP017183_1_3857 or CP017183_1_4143 or CP017183_1_558 or CP017183_1_567 or CP017183_1_582 | -
3-Butyn-1-al:NAD+ oxidoreductase | H2O + NAD + 3-Butyn-1-al <=> 2 H+ + NADH + 3-Butynoate | cytosol | 1.2.1.3 | CP017183_1_1105 or CP017183_1_2023 or CP017183_1_2067 or CP017183_1_2127 or CP017183_1_2278 or CP017183_1_2424 or CP017183_1_3573 or CP017183_1_3857 or CP017183_1_4143 or CP017183_1_558 or CP017183_1_567 or CP017183_1_582 | -

Genes: CP017183_1_1105, CP017183_1_2023, CP017183_1_2067, CP017183_1_2127, CP017183_1_2278, CP017183_1_2424, CP017183_1_3573, CP017183_1_3857, CP017183_1_4143, CP017183_1_558, CP017183_1_567, CP017183_1_582

Subsystem: limonene degradation IV (anaerobic)